1261069.4 (emmamglass/Gardnerella_Pangenome): Fructose and mannose metabolism
Organism: Gardnerella vaginalis JCP8481A
3 reactions and 3 genes.
The model file names no subsystems; reactions are grouped by the subsystem or pathway that their identifiers have in BiGG, VMH, KEGG or MetaCyc, so a group may be only a fragment of its pathway.
The model names genes by KEGG entries, such as gva:HMPREF0424_0114. These are probably homologs, not this organism's own genes.

- D-fructose-1-phosphate <=> D-Glyceraldehyde + Glycerone-phosphate in the cytosol. D-Fructose 1-phosphate D-glyceraldehyde-3-phosphate-lyase (EC 4.1.2.13), encoded by gva:HMPREF0424_0114.
- D-Mannose1-phosphate <=> D-mannose-6-phosphate in the cytosol. D-Mannose 6-phosphate 1,6-phosphomutase (EC 5.4.2.8), encoded by actz:CWT12_07370.
- ATP + D-Fructose <=> ADP + H+ + 6-O-phosphonato-beta-D-fructofuranose in the cytosol. ATP:D-fructose 6-phosphotransferase (EC 2.7.1.1, 2.7.1.4), encoded by gva:HMPREF0424_0462.

Genes: gva:HMPREF0424_0114, actz:CWT12_07370, gva:HMPREF0424_0462